AGORA2 Escherichia coli E1520: Transport, periplasmatic (part 2 of 6)
Organism: Escherichia coli E1520
1159 reactions.

179. Adenosine Transport Cnt3, periplasmatic (ADNCNT3tcpp)
   Adenosine [periplasm] + proton [periplasm] ⇌ Adenosine [cytosol] + proton [cytosol]

180. Adenosylcobalamin diffusion extracellular to periplasm (ADOCBLtex)
   Adenosylcobalamin [extracellular space] ⇌ Adenosylcobalamin [periplasm]

181. Adenosylcobalamin transport via ABC system, periplasmatic (ADOCBLabcpp)
   Adenosylcobalamin [periplasm] + ATP [cytosol] + Water [cytosol] → Adenosylcobalamin [cytosol] + ADP [cytosol] + proton [cytosol] + hydrogenphosphate [cytosol]

182. Release of B12 by SIMPle Diffusion, periplasmatic (CBLTDepp)
   Adenosylcobalamin [cytosol] → Adenosylcobalamin [periplasm]

183. 2-Oxoglutarate diffusion extracellular to periplasm (AKGtex)
   2-Oxoglutarate [extracellular space] ⇌ 2-Oxoglutarate [periplasm]

184. 2-oxoglutarate reversible transport via symport, periplasmatic (AKGt2rpp)
   2-Oxoglutarate [periplasm] + proton [periplasm] ⇌ 2-Oxoglutarate [cytosol] + proton [cytosol]

185. L-alanyl-L-aspartate diffusion extracellular to periplasm (ALAASPtex)
   L-alanyl-L-aspartate [extracellular space] ⇌ L-alanyl-L-aspartate [periplasm]

186. L-alanyl-L-aspartate transport via ABC system, periplasmatic (ALAASPabcpp)
   L-alanyl-L-aspartate [periplasm] + ATP [cytosol] + Water [cytosol] → ADP [cytosol] + L-alanyl-L-aspartate [cytosol] + proton [cytosol] + hydrogenphosphate [cytosol]

187. L-alanyl-L-glutamine diffusion extracellular to periplasm (ALAGLNtex)
   L-alanyl-L-glutamine [extracellular space] ⇌ L-alanyl-L-glutamine [periplasm]

188. L-alanyl-L-glutamine transport via ABC system, periplasmatic (ALAGLNabcpp)
   L-alanyl-L-glutamine [periplasm] + ATP [cytosol] + Water [cytosol] → ADP [cytosol] + L-alanyl-L-glutamine [cytosol] + proton [cytosol] + hydrogenphosphate [cytosol]

189. L-alanyl-L-glutamate diffusion extracellular to periplasm (ALAGLUtex)
   L-alanyl-L-glutamate [extracellular space] ⇌ L-alanyl-L-glutamate [periplasm]

190. L-alanyl-L-glutamate transport via ABC system, periplasmatic (ALAGLUabcpp)
   L-alanyl-L-glutamate [periplasm] + ATP [cytosol] + Water [cytosol] → ADP [cytosol] + L-alanyl-L-glutamate [cytosol] + proton [cytosol] + hydrogenphosphate [cytosol]

191. L-alanylglycine diffusion extracellular to periplasm (ALAGLYtex)
   L-alanylglycine [extracellular space] ⇌ L-alanylglycine [periplasm]

192. L-alanylglycine transport via ABC system, periplasmatic (ALAGLYabcpp)
   L-alanylglycine [periplasm] + ATP [cytosol] + Water [cytosol] → ADP [cytosol] + L-alanylglycine [cytosol] + proton [cytosol] + hydrogenphosphate [cytosol]

193. L-alanyl-L-histidine diffusion extracellular to periplasm (ALAHIStex)
   L-alanyl-L-histidine [extracellular space] ⇌ L-alanyl-L-histidine [periplasm]

194. L-alanyl-L-histidine transport via ABC system, periplasmatic (ALAHISabcpp)
   L-alanyl-L-histidine [periplasm] + ATP [cytosol] + Water [cytosol] → ADP [cytosol] + L-alanyl-L-histidine [cytosol] + proton [cytosol] + hydrogenphosphate [cytosol]

195. L-alanyl-L-leucine diffusion extracellular to periplasm (ALALEUtex)
   L-alanyl-L-leucine [extracellular space] ⇌ L-alanyl-L-leucine [periplasm]

196. L-alanyl-L-leucine transport via ABC system, periplasmatic (ALALEUabcpp)
   L-alanyl-L-leucine [periplasm] + ATP [cytosol] + Water [cytosol] → ADP [cytosol] + L-alanyl-L-leucine [cytosol] + proton [cytosol] + hydrogenphosphate [cytosol]

197. L-alanyl-L-threonine diffusion extracellular to periplasm (ALATHRtex)
   L-alanyl-L-threonine [extracellular space] ⇌ L-alanyl-L-threonine [periplasm]

198. L-alanyl-L-threonine transport via ABC system, periplasmatic (ALATHRabcpp)
   L-alanyl-L-threonine [periplasm] + ATP [cytosol] + Water [cytosol] → ADP [cytosol] + L-alanyl-L-threonine [cytosol] + proton [cytosol] + hydrogenphosphate [cytosol]

199. D-alanine diffusion extracellular to periplasm (ALA_Dtex)
   D-alanine [extracellular space] ⇌ D-alanine [periplasm]

200. D-Alanine Transport via Proton Symport, periplasmatic (DALAt2rpp)
   D-alanine [periplasm] + proton [periplasm] ⇌ D-alanine [cytosol] + proton [cytosol]

201. L-alanine diffusion extracellular to periplasm (ALA_Ltex)
   L-alanine [extracellular space] ⇌ L-alanine [periplasm]

202. Transport of Alanine via Pat4, periplasmatic (ALAPAT4tepp)
   L-alanine [periplasm] ⇌ L-alanine [cytosol]

203. L-alanine transport in via proton symport, periplasmatic (ALAt2pp)
   L-alanine [periplasm] + proton [periplasm] → L-alanine [cytosol] + proton [cytosol]

204. Allantoin diffusion extracellular to periplasm (ALLTNtex)
   Allantoin [extracellular space] ⇌ Allantoin [periplasm]

205. Allatoin transport in via proton symport, periplasmatic (ALLTNt2rpp)
   Allantoin [periplasm] + proton [periplasm] ⇌ Allantoin [cytosol] + proton [cytosol]

206. 4-Hydroxyalprazolam Glucuronide diffusion extracellular to periplasm (ALPZ_4OH_GLCtex)
   4-Hydroxyalprazolam Glucuronide [extracellular space] ⇌ 4-Hydroxyalprazolam Glucuronide [periplasm]

207. Glucuronate transport in via proton symport 4-Hydroxyalprazolam Glucuronide, periplasmatic (ALPZ_4OH_GLCt2pp)
   4-Hydroxyalprazolam Glucuronide [periplasm] + proton [periplasm] → 4-Hydroxyalprazolam Glucuronide [cytosol] + proton [cytosol]

208. beta-glucuronidase reaction product export 4-Hydroxyalprazolam, periplasmatic (ALPZ_4OHtepp)
   4-Hydroxyalprazolam [cytosol] → 4-Hydroxyalprazolam [periplasm]

209. 4-Hydroxyalprazolam diffusion extracellular to periplasm (ALPZ_4OHtex)
   4-Hydroxyalprazolam [extracellular space] ⇌ 4-Hydroxyalprazolam [periplasm]

210. Alpha-Hydroxyalprazolam Glucuronide diffusion extracellular to periplasm (ALPZ_AOH_GLCtex)
   Alpha-Hydroxyalprazolam Glucuronide [extracellular space] ⇌ Alpha-Hydroxyalprazolam Glucuronide [periplasm]

211. Glucuronate transport in via proton symport Alpha-Hydroxyalprazolam Glucuronide, periplasmatic (ALPZ_AOH_GLCt2pp)
   Alpha-Hydroxyalprazolam Glucuronide [periplasm] + proton [periplasm] → Alpha-Hydroxyalprazolam Glucuronide [cytosol] + proton [cytosol]

212. beta-glucuronidase reaction product export Alpha-Hydroxyalprazolam, periplasmatic (ALPZ_AOHtepp)
   Alpha-Hydroxyalprazolam [cytosol] → Alpha-Hydroxyalprazolam [periplasm]

213. Alpha-Hydroxyalprazolam diffusion extracellular to periplasm (ALPZ_AOHtex)
   Alpha-Hydroxyalprazolam [extracellular space] ⇌ Alpha-Hydroxyalprazolam [periplasm]

214. Desmethylalfentanil Glucuronide (AM14 Glucuronide) diffusion extracellular to periplasm (AM14_GLCtex)
   Desmethylalfentanil Glucuronide (AM14 Glucuronide) [extracellular space] ⇌ Desmethylalfentanil Glucuronide (AM14 Glucuronide) [periplasm]

215. Glucuronate transport in via proton symport Desmethylalfentanil Glucuronide (AM14 Glucuronide), periplasmatic (AM14_GLCt2pp)
   Desmethylalfentanil Glucuronide (AM14 Glucuronide) [periplasm] + proton [periplasm] → Desmethylalfentanil Glucuronide (AM14 Glucuronide) [cytosol] + proton [cytosol]

216. beta-glucuronidase reaction product export Desmethylalfentanil (AM14), periplasmatic (AM14tepp)
   Desmethylalfentanil (AM14) [cytosol] → Desmethylalfentanil (AM14) [periplasm]

217. Desmethylalfentanil (AM14) diffusion extracellular to periplasm (AM14tex)
   Desmethylalfentanil (AM14) [extracellular space] ⇌ Desmethylalfentanil (AM14) [periplasm]

218. beta-glucuronidase reaction product export AM1c (cyclosporine), periplasmatic (AM1CCStepp)
   AM1c (cyclosporine) [cytosol] → AM1c (cyclosporine) [periplasm]

219. AM1c (cyclosporine) diffusion extracellular to periplasm (AM1CCStex)
   AM1c (cyclosporine) [extracellular space] ⇌ AM1c (cyclosporine) [periplasm]

220. AM1c-glucuronide (cyclosporine) diffusion extracellular to periplasm (AM1CGLCtex)
   AM1c-glucuronide (cyclosporine) [extracellular space] ⇌ AM1c-glucuronide (cyclosporine) [periplasm]

221. Glucuronate transport in via proton symport AM1c-glucuronide (cyclosporine), periplasmatic (AM1CGLCt2pp)
   AM1c-glucuronide (cyclosporine) [periplasm] + proton [periplasm] → AM1c-glucuronide (cyclosporine) [cytosol] + proton [cytosol]

222. N-(4-Hydroxyphenyl)Propanamide Glucuronide (AM5 Glucuronide) diffusion extracellular to periplasm (AM5_GLCtex)
   N-(4-Hydroxyphenyl)Propanamide Glucuronide (AM5 Glucuronide) [extracellular space] ⇌ N-(4-Hydroxyphenyl)Propanamide Glucuronide (AM5 Glucuronide) [periplasm]

223. Glucuronate transport in via proton symport N-(4-Hydroxyphenyl)Propanamide Glucuronide (AM5 Glucuronide), periplasmatic (AM5_GLCt2pp)
   N-(4-Hydroxyphenyl)Propanamide Glucuronide (AM5 Glucuronide) [periplasm] + proton [periplasm] → N-(4-Hydroxyphenyl)Propanamide Glucuronide (AM5 Glucuronide) [cytosol] + proton [cytosol]

224. beta-glucuronidase reaction product export N-(4-Hydroxyphenyl)Propanamide (AM5), periplasmatic (AM5tepp)
   N-(4-Hydroxyphenyl)Propanamide (AM5) [cytosol] → N-(4-Hydroxyphenyl)Propanamide (AM5) [periplasm]

225. N-(4-Hydroxyphenyl)Propanamide (AM5) diffusion extracellular to periplasm (AM5tex)
   N-(4-Hydroxyphenyl)Propanamide (AM5) [extracellular space] ⇌ N-(4-Hydroxyphenyl)Propanamide (AM5) [periplasm]

226. Desmethylnoralfentanil Glucuronide (AM6 Glucuronide) diffusion extracellular to periplasm (AM6_GLCtex)
   Desmethylnoralfentanil Glucuronide (AM6 Glucuronide) [extracellular space] ⇌ Desmethylnoralfentanil Glucuronide (AM6 Glucuronide) [periplasm]

227. Glucuronate transport in via proton symport Desmethylnoralfentanil Glucuronide (AM6 Glucuronide), periplasmatic (AM6_GLCt2pp)
   Desmethylnoralfentanil Glucuronide (AM6 Glucuronide) [periplasm] + proton [periplasm] → Desmethylnoralfentanil Glucuronide (AM6 Glucuronide) [cytosol] + proton [cytosol]

228. beta-glucuronidase reaction product export Desmethylnoralfentanil (AM6), periplasmatic (AM6tepp)
   Desmethylnoralfentanil (AM6) [cytosol] → Desmethylnoralfentanil (AM6) [periplasm]

229. Desmethylnoralfentanil (AM6) diffusion extracellular to periplasm (AM6tex)
   Desmethylnoralfentanil (AM6) [extracellular space] ⇌ Desmethylnoralfentanil (AM6) [periplasm]

230. Carboxylamiodarone Glucuronide (M19) diffusion extracellular to periplasm (AMIO_C_GLCtex)
   Carboxylamiodarone Glucuronide (M19) [extracellular space] ⇌ Carboxylamiodarone Glucuronide (M19) [periplasm]

231. Glucuronate transport in via proton symport Carboxylamiodarone Glucuronide (M19), periplasmatic (AMIO_C_GLCt2pp)
   Carboxylamiodarone Glucuronide (M19) [periplasm] + proton [periplasm] → Carboxylamiodarone Glucuronide (M19) [cytosol] + proton [cytosol]

232. beta-glucuronidase reaction product export Carboxylamiodarone (M12), periplasmatic (AMIO_Ctepp)
   Carboxylamiodarone (M12) [cytosol] → Carboxylamiodarone (M12) [periplasm]

233. Carboxylamiodarone (M12) diffusion extracellular to periplasm (AMIO_Ctex)
   Carboxylamiodarone (M12) [extracellular space] ⇌ Carboxylamiodarone (M12) [periplasm]

234. Amiodarone Glucuronide (M16) diffusion extracellular to periplasm (AMIO_GLCtex)
   Amiodarone Glucuronide (M16) [extracellular space] ⇌ Amiodarone Glucuronide (M16) [periplasm]

235. Glucuronate transport in via proton symport Amiodarone Glucuronide (M16), periplasmatic (AMIO_GLCt2pp)
   Amiodarone Glucuronide (M16) [periplasm] + proton [periplasm] → Amiodarone Glucuronide (M16) [cytosol] + proton [cytosol]

236. beta-glucuronidase reaction product export Amiodarone, periplasmatic (AMIOtepp)
   Amiodarone [cytosol] → Amiodarone [periplasm]

237. Amiodarone diffusion extracellular to periplasm (AMIOtex)
   Amiodarone [extracellular space] ⇌ Amiodarone [periplasm]

238. Amantadine M6 Glucuronide diffusion extracellular to periplasm (AMNTD_M6_GLCtex)
   Amantadine M6 Glucuronide [extracellular space] ⇌ Amantadine M6 Glucuronide [periplasm]

239. Glucuronate transport in via proton symport Amantadine M6 Glucuronide, periplasmatic (AMNTD_M6_GLCt2pp)
   Amantadine M6 Glucuronide [periplasm] + proton [periplasm] → Amantadine M6 Glucuronide [cytosol] + proton [cytosol]

240. beta-glucuronidase reaction product export Oxidation Product Of M3 M6, periplasmatic (AMNTD_M6tepp)
   Oxidation Product Of M3 M6 [cytosol] → Oxidation Product Of M3 M6 [periplasm]

241. Oxidation Product Of M3 M6 diffusion extracellular to periplasm (AMNTD_M6tex)
   Oxidation Product Of M3 M6 [extracellular space] ⇌ Oxidation Product Of M3 M6 [periplasm]

242. 4-Aminobenzoylglycine Glucuronide diffusion extracellular to periplasm (AMN_B_GLY_GLCtex)
   4-Aminobenzoylglycine Glucuronide [extracellular space] ⇌ 4-Aminobenzoylglycine Glucuronide [periplasm]

243. Glucuronate transport in via proton symport 4-Aminobenzoylglycine Glucuronide, periplasmatic (AMN_B_GLY_GLCt2pp)
   4-Aminobenzoylglycine Glucuronide [periplasm] + proton [periplasm] → 4-Aminobenzoylglycine Glucuronide [cytosol] + proton [cytosol]

244. beta-glucuronidase reaction product export 4-Aminobenzoylglycine, periplasmatic (AMN_B_GLYtepp)
   4-Aminobenzoylglycine [cytosol] → 4-Aminobenzoylglycine [periplasm]

245. 4-Aminobenzoylglycine diffusion extracellular to periplasm (AMN_B_GLYtex)
   4-Aminobenzoylglycine [extracellular space] ⇌ 4-Aminobenzoylglycine [periplasm]

246. 7-Amino Nitrozepam diffusion extracellular to periplasm (ANZPtex)
   7-Amino Nitrozepam [extracellular space] ⇌ 7-Amino Nitrozepam [periplasm]

247. Arabinotriose diffusion extracellular to periplasm (ARABTTRtex)
   Arabinotriose [extracellular space] ⇌ Arabinotriose [periplasm]

248. L-arabinose diffusion extracellular to periplasm (ARAB_Ltex)
   L-arabinose [extracellular space] ⇌ L-arabinose [periplasm]

249. L-arabinose transport via ABC system, periplasmatic (ARBabcpp), EC 3.6.3.17
   L-arabinose [periplasm] + ATP [cytosol] + Water [cytosol] → ADP [cytosol] + L-arabinose [cytosol] + proton [cytosol] + hydrogenphosphate [cytosol]

250. L-arabinose transport via proton symport, periplasmatic (ARBt2rpp)
   L-arabinose [periplasm] + proton [periplasm] ⇌ L-arabinose [cytosol] + proton [cytosol]

251. Arbutin diffusion extracellular to periplasm (ARBTtex)
   Arbutin [extracellular space] ⇌ Arbutin [periplasm]

252. arbutin transport via PEP:Pyr PTS, periplasmatic (ARBTptspp)
   Arbutin [periplasm] + Phosphoenolpyruvate [cytosol] → Arbutin 6-phosphate [cytosol] + Pyruvate [cytosol]

253. L-arginine diffusion extracellular to periplasm (ARG_Ltex)
   L-arginine [extracellular space] ⇌ L-arginine [periplasm]

254. Y+Lat2 Utilized Transport, periplasmatic (r1667pp)
   L-arginine [periplasm] + Ornithine [cytosol] ⇌ L-arginine [cytosol] + Ornithine [periplasm]

255. ornithine transport via ABC system, periplasmatic (ORNabcpp), EC 3.6.3.21
   ATP [cytosol] + Water [cytosol] + Ornithine [periplasm] → ADP [cytosol] + proton [cytosol] + Ornithine [cytosol] + hydrogenphosphate [cytosol]

256. putrescine/ornithine antiporter, periplasmatic (PTRCORNt7pp)
   Ornithine [cytosol] + Putrescine [periplasm] ⇌ Ornithine [periplasm] + Putrescine [cytosol]

257. Ornithine diffusion extracellular to periplasm (ORNtex)
   Ornithine [extracellular space] ⇌ Ornithine [periplasm]

258. putrescine excretion (cytosol to extracellular), periplasmatic (PTRCtex2pp)
   Putrescine [cytosol] → Putrescine [periplasm]

259. Putrescine-ABC transport, periplasmatic (PTRCabcpp), EC 3.6.3.31
   ATP [cytosol] + Water [cytosol] + Putrescine [periplasm] → ADP [cytosol] + proton [cytosol] + hydrogenphosphate [cytosol] + Putrescine [cytosol]

260. putrescine transport in via proton symport, periplasmatic (PTRCt2pp)
   proton [periplasm] + Putrescine [periplasm] → proton [cytosol] + Putrescine [cytosol]

261. Putrescine diffusion extracellular to periplasm (PTRCtex)
   Putrescine [extracellular space] ⇌ Putrescine [periplasm]

262. L-asparagine diffusion extracellular to periplasm (ASN_Ltex)
   L-asparagine [extracellular space] ⇌ L-asparagine [periplasm]

263. L-asparagine reversible transport via proton symport, periplasmatic (ASNt2rpp)
   L-asparagine [periplasm] + proton [periplasm] ⇌ L-asparagine [cytosol] + proton [cytosol]

264. arsenite diffusion extracellular to periplasm (ASO3tex)
   arsenite [extracellular space] ⇌ arsenite [periplasm]

265. arsenite transport via diffusion, periplasmatic (ASO3tpp)
   arsenite [periplasm] ⇌ arsenite [cytosol]

266. arsenate diffusion extracellular to periplasm (ASO4tex)
   arsenate [extracellular space] ⇌ arsenate [periplasm]

267. Arsenate transport via permease, periplasmatic (ASO4tpp)
   arsenate [periplasm] ⇌ arsenate [cytosol]

268. L-aspartate diffusion extracellular to periplasm (ASP_Ltex)
   L-aspartate [extracellular space] ⇌ L-aspartate [periplasm]

269. L-aspartate transport via ABC system, periplasmatic (ASPabcpp), EC 3.6.3.21
   L-aspartate [periplasm] + ATP [cytosol] + Water [cytosol] → ADP [cytosol] + L-aspartate [cytosol] + proton [cytosol] + hydrogenphosphate [cytosol]

270. Aspartate transport via proton symport (2 H) irreversible, periplasmatic (ASPt2_2ipp)
   L-aspartate [periplasm] + 2 proton [periplasm] → L-aspartate [cytosol] + 2 proton [cytosol]

271. L-asparate transport via proton symport (3 H), periplasmatic (ASPt2_3pp)
   L-aspartate [periplasm] + 3 proton [periplasm] → L-aspartate [cytosol] + 3 proton [cytosol]

272. beta-glucuronidase reaction product export atorvastatin-acid, periplasmatic (ATVACIDtepp)
   atorvastatin-acid [cytosol] → atorvastatin-acid [periplasm]

273. atorvastatin-acid diffusion extracellular to periplasm (ATVACIDtex)
   atorvastatin-acid [extracellular space] ⇌ atorvastatin-acid [periplasm]

274. atorvastatin-acyl-glucuronide / G2 diffusion extracellular to periplasm (ATVACYLGLUCtex)
   atorvastatin-acyl-glucuronide / G2 [extracellular space] ⇌ atorvastatin-acyl-glucuronide / G2 [periplasm]

275. Glucuronate transport in via proton symport atorvastatin-acyl-glucuronide / G2, periplasmatic (ATVACYLGLUCt2pp)
   atorvastatin-acyl-glucuronide / G2 [periplasm] + proton [periplasm] → atorvastatin-acyl-glucuronide / G2 [cytosol] + proton [cytosol]

276. atorvastatin-ether-glucuronide -G1 diffusion extracellular to periplasm (ATVETHGLUCtex)
   atorvastatin-ether-glucuronide -G1 [extracellular space] ⇌ atorvastatin-ether-glucuronide -G1 [periplasm]

277. Glucuronate transport in via proton symport atorvastatin-ether-glucuronide -G1, periplasmatic (ATVETHGLUCt2pp)
   atorvastatin-ether-glucuronide -G1 [periplasm] + proton [periplasm] → atorvastatin-ether-glucuronide -G1 [cytosol] + proton [cytosol]

278. atorvastatin-lactone-ether-glucuronide / G3 diffusion extracellular to periplasm (ATVLACGLUCtex)
   atorvastatin-lactone-ether-glucuronide / G3 [extracellular space] ⇌ atorvastatin-lactone-ether-glucuronide / G3 [periplasm]

279. Glucuronate transport in via proton symport atorvastatin-lactone-ether-glucuronide / G3, periplasmatic (ATVLACGLUCt2pp)
   atorvastatin-lactone-ether-glucuronide / G3 [periplasm] + proton [periplasm] → atorvastatin-lactone-ether-glucuronide / G3 [cytosol] + proton [cytosol]

280. beta-glucuronidase reaction product export atorvastatin-lactone, periplasmatic (ATVLACtepp)
   atorvastatin-lactone [cytosol] → atorvastatin-lactone [periplasm]

281. atorvastatin-lactone diffusion extracellular to periplasm (ATVLACtex)
   atorvastatin-lactone [extracellular space] ⇌ atorvastatin-lactone [periplasm]

282. Bis-(P-Hydroxy-Phenyl)-Pyridyl-2-Methane Glucuronide diffusion extracellular to periplasm (BHPM_GLCtex)
   Bis-(P-Hydroxy-Phenyl)-Pyridyl-2-Methane Glucuronide [extracellular space] ⇌ Bis-(P-Hydroxy-Phenyl)-Pyridyl-2-Methane Glucuronide [periplasm]

283. Glucuronate transport in via proton symport Bis-(P-Hydroxy-Phenyl)-Pyridyl-2-Methane Glucuronide, periplasmatic (BHPM_GLCt2pp)
   Bis-(P-Hydroxy-Phenyl)-Pyridyl-2-Methane Glucuronide [periplasm] + proton [periplasm] → Bis-(P-Hydroxy-Phenyl)-Pyridyl-2-Methane Glucuronide [cytosol] + proton [cytosol]

284. beta-glucuronidase reaction product export (Bis-(P-Hydroxyphenyl)-Pyridyl-2-Methane, periplasmatic (BHPMtepp)
   (Bis-(P-Hydroxyphenyl)-Pyridyl-2-Methane [cytosol] → (Bis-(P-Hydroxyphenyl)-Pyridyl-2-Methane [periplasm]

285. (Bis-(P-Hydroxyphenyl)-Pyridyl-2-Methane diffusion extracellular to periplasm (BHPMtex)
   (Bis-(P-Hydroxyphenyl)-Pyridyl-2-Methane [extracellular space] ⇌ (Bis-(P-Hydroxyphenyl)-Pyridyl-2-Methane [periplasm]

286. beta-glucuronidase reaction product export BILR 355, periplasmatic (BILR_355tepp)
   BILR 355 [cytosol] → BILR 355 [periplasm]

287. BILR 355 diffusion extracellular to periplasm (BILR_355tex)
   BILR 355 [extracellular space] ⇌ BILR 355 [periplasm]

288. BILR M10 diffusion extracellular to periplasm (BILR_M10tex)
   BILR M10 [extracellular space] ⇌ BILR M10 [periplasm]

289. Glucuronate transport in via proton symport BILR M10, periplasmatic (BILR_M10t2pp)
   BILR M10 [periplasm] + proton [periplasm] → BILR M10 [cytosol] + proton [cytosol]

290. BILR M12 diffusion extracellular to periplasm (BILR_M12tex)
   BILR M12 [extracellular space] ⇌ BILR M12 [periplasm]

291. Glucuronate transport in via proton symport BILR M12, periplasmatic (BILR_M12t2pp)
   BILR M12 [periplasm] + proton [periplasm] → BILR M12 [cytosol] + proton [cytosol]

292. beta-glucuronidase reaction product export BILR M14, periplasmatic (BILR_M14tepp)
   BILR M14 [cytosol] → BILR M14 [periplasm]

293. BILR M14 diffusion extracellular to periplasm (BILR_M14tex)
   BILR M14 [extracellular space] ⇌ BILR M14 [periplasm]

294. BILR M15 diffusion extracellular to periplasm (BILR_M15tex)
   BILR M15 [extracellular space] ⇌ BILR M15 [periplasm]

295. Glucuronate transport in via proton symport BILR M15, periplasmatic (BILR_M15t2pp)
   BILR M15 [periplasm] + proton [periplasm] → BILR M15 [cytosol] + proton [cytosol]

296. BILR M16 diffusion extracellular to periplasm (BILR_M16tex)
   BILR M16 [extracellular space] ⇌ BILR M16 [periplasm]

297. Glucuronate transport in via proton symport BILR M16, periplasmatic (BILR_M16t2pp)
   BILR M16 [periplasm] + proton [periplasm] → BILR M16 [cytosol] + proton [cytosol]

298. beta-glucuronidase reaction product export BILR M7, periplasmatic (BILR_M7tepp)
   BILR M7 [cytosol] → BILR M7 [periplasm]

299. BILR M7 diffusion extracellular to periplasm (BILR_M7tex)
   BILR M7 [extracellular space] ⇌ BILR M7 [periplasm]

300. Bosentan Glucuronide diffusion extracellular to periplasm (BSN_GLCtex)
   Bosentan Glucuronide [extracellular space] ⇌ Bosentan Glucuronide [periplasm]

301. Glucuronate transport in via proton symport Bosentan Glucuronide, periplasmatic (BSN_GLCt2pp)
   Bosentan Glucuronide [periplasm] + proton [periplasm] → Bosentan Glucuronide [cytosol] + proton [cytosol]

302. beta-glucuronidase reaction product export Bosentan, periplasmatic (BSNtepp)
   Bosentan [cytosol] → Bosentan [periplasm]

303. Bosentan diffusion extracellular to periplasm (BSNtex)
   Bosentan [extracellular space] ⇌ Bosentan [periplasm]

304. Biotin diffusion extracellular to periplasm (BTNtex)
   Biotin [extracellular space] ⇌ Biotin [periplasm]

305. Biotin uptake via permease (reversible), periplasmatic (BTNT5rpp)
   Biotin [periplasm] ⇌ Biotin [cytosol]

306. butanesulfonate diffusion extracellular to periplasm (BUTSO3tex)
   butanesulfonate [extracellular space] ⇌ butanesulfonate [periplasm]

307. butanesulfonate transport via ABC system, periplasmatic (BUTSO3abcpp)
   ATP [cytosol] + butanesulfonate [periplasm] + Water [cytosol] → ADP [cytosol] + butanesulfonate [cytosol] + proton [cytosol] + hydrogenphosphate [cytosol]

308. butyrate diffusion extracellular to periplasm (BUTtex)
   Butyrate [extracellular space] ⇌ Butyrate [periplasm]

309. Butyrate Transport via Proton Symport, Reversible, periplasmatic (BUTt2rpp)
   Butyrate [periplasm] + proton [periplasm] ⇌ Butyrate [cytosol] + proton [cytosol]

310. Benzamide transport via proton symport, periplasm (BZAMt2rpp)
   Benzamide [periplasm] + proton [periplasm] ⇌ Benzamide [cytosol] + proton [cytosol]

311. Benzoic Acid Glucuronide diffusion extracellular to periplasm (BZ_GLCtex)
   Benzoic Acid Glucuronide [extracellular space] ⇌ Benzoic Acid Glucuronide [periplasm]

312. Glucuronate transport in via proton symport Benzoic Acid Glucuronide, periplasmatic (BZ_GLCt2pp)
   Benzoic Acid Glucuronide [periplasm] + proton [periplasm] → Benzoic Acid Glucuronide [cytosol] + proton [cytosol]

313. beta-glucuronidase reaction product export Benzoate, periplasmatic (BZtepp)
   benzoate [cytosol] → benzoate [periplasm]

314. benzoate diffusion extracellular to periplasm (BZtex)
   benzoate [extracellular space] ⇌ benzoate [periplasm]

315. chenodeoxycholate diffusion extracellular to periplasm (C02528tex)
   chenodeoxycholate [extracellular space] ⇌ chenodeoxycholate [periplasm]

316. Bile acid transport, chenodeoxycholate, periplasmatic (BIACt2pp)
   chenodeoxycholate [periplasm] + proton [periplasm] ⇌ chenodeoxycholate [cytosol] + proton [cytosol]

317. calcium(2+) diffusion extracellular to periplasm (CA2tex), EC 3.6.3.8
   calcium(2+) [extracellular space] ⇌ calcium(2+) [periplasm]

318. Calcium transport via proton antiport, irreversible, periplasmatic (CAt4ipp)
   calcium(2+) [periplasm] + proton [cytosol] → calcium(2+) [cytosol] + proton [periplasm]

319. S-carboxy ibuprofen glucuronide diffusion extracellular to periplasm (CARIBUPGLU_Stex)
   S-carboxy ibuprofen glucuronide [extracellular space] ⇌ S-carboxy ibuprofen glucuronide [periplasm]

320. Glucuronate transport in via proton symport (in),S-carboxy ibuprofen glucuronide, periplasmatic (CARIBUPGLU_St2pp)
   S-carboxy ibuprofen glucuronide [periplasm] + proton [periplasm] → S-carboxy ibuprofen glucuronide [cytosol] + proton [cytosol]

321. beta-glucuronidase reaction product export,S-carboxy ibuprofen, periplasmatic (CARIBUP_Stepp)
   S-carboxy ibuprofen [cytosol] → S-carboxy ibuprofen [periplasm]

322. S-carboxy ibuprofen diffusion extracellular to periplasm (CARIBUP_Stex)
   S-carboxy ibuprofen [extracellular space] ⇌ S-carboxy ibuprofen [periplasm]

323. Cob(I)alamin diffusion extracellular to periplasm (CBL1tex)
   Cob(I)alamin [extracellular space] ⇌ Cob(I)alamin [periplasm]

324. Cob(1)alamin transport via ABC system, periplasmatic (CBL1abcpp), EC 3.6.3.33
   ATP [cytosol] + Cob(I)alamin [periplasm] + Water [cytosol] → ADP [cytosol] + Cob(I)alamin [cytosol] + proton [cytosol] + hydrogenphosphate [cytosol]

325. Cobalamin secretion, periplasmatic (CBl1tepp)
   Cob(I)alamin [cytosol] → Cob(I)alamin [periplasm]

326. Cob(II)alamin diffusion extracellular to periplasm (CBL2tex)
   Cob(II)alamin [extracellular space] ⇌ Cob(II)alamin [periplasm]

327. Cob(II)alamin transport via ABC system, periplasmatic (CBL2abcpp)
   ATP [cytosol] + Cob(II)alamin [periplasm] + Water [cytosol] → ADP [cytosol] + Cob(II)alamin [cytosol] + proton [cytosol] + hydrogenphosphate [cytosol]

328. Carbamazepine Glucuronide diffusion extracellular to periplasm (CBZ_GLCtex)
   Carbamazepine Glucuronide [extracellular space] ⇌ Carbamazepine Glucuronide [periplasm]

329. Glucuronate transport in via proton symport Carbamazepine Glucuronide, periplasmatic (CBZ_GLCt2pp)
   Carbamazepine Glucuronide [periplasm] + proton [periplasm] → Carbamazepine Glucuronide [cytosol] + proton [cytosol]

330. beta-glucuronidase reaction product export Carbamazepine, periplasmatic (CBZtepp)
   Carbamazepine [cytosol] → Carbamazepine [periplasm]

331. Carbamazepine diffusion extracellular to periplasm (CBZtex)
   Carbamazepine [extracellular space] ⇌ Carbamazepine [periplasm]

332. cadmium transport out via ABC system, periplasmatic (CD2abc1pp)
   ATP [cytosol] + Cadmium [cytosol] + Water [cytosol] → ADP [cytosol] + Cadmium [periplasm] + proton [cytosol] + hydrogenphosphate [cytosol]

333. Cadmium diffusion extracellular to periplasm (CD2tex)
   Cadmium [extracellular space] ⇌ Cadmium [periplasm]

334. CD6168 Glucuronide diffusion extracellular to periplasm (CD6168_GLCtex)
   CD6168 Glucuronide [extracellular space] ⇌ CD6168 Glucuronide [periplasm]

335. Glucuronate transport in via proton symport CD6168 Glucuronide, periplasmatic (CD6168_GLCt2pp)
   CD6168 Glucuronide [periplasm] + proton [periplasm] → CD6168 Glucuronide [cytosol] + proton [cytosol]

336. beta-glucuronidase reaction product export CD6168, periplasmatic (CD6168tepp)
   CD6168 [cytosol] → CD6168 [periplasm]

337. CD6168 diffusion extracellular to periplasm (CD6168tex)
   CD6168 [extracellular space] ⇌ CD6168 [periplasm]

338. L-cysteinylglycine diffusion extracellular to periplasm (CGLYtex)
   L-cysteinylglycine [extracellular space] ⇌ L-cysteinylglycine [periplasm]

339. L-cysteinylglycine transport via ABC system, periplasmatic (CGLYabcpp)
   ATP [cytosol] + L-cysteinylglycine [periplasm] + Water [cytosol] → ADP [cytosol] + L-cysteinylglycine [cytosol] + proton [cytosol] + hydrogenphosphate [cytosol]

340. Chloramphenicol 3-Glucuronide diffusion extracellular to periplasm (CHLPHNCL_GLCtex)
   Chloramphenicol 3-Glucuronide [extracellular space] ⇌ Chloramphenicol 3-Glucuronide [periplasm]

341. Glucuronate transport in via proton symport Chloramphenicol 3-Glucuronide, periplasmatic (CHLPHNCL_GLCt2pp)
   Chloramphenicol 3-Glucuronide [periplasm] + proton [periplasm] → Chloramphenicol 3-Glucuronide [cytosol] + proton [cytosol]

342. beta-glucuronidase reaction product export Chloramphenicol, periplasmatic (CHLPHNCLtepp)
   Chloramphenicol [cytosol] → Chloramphenicol [periplasm]

343. Chloramphenicol diffusion extracellular to periplasm (CHLPHNCLtex)
   Chloramphenicol [extracellular space] ⇌ Chloramphenicol [periplasm]

344. Cholate diffusion extracellular to periplasm (CHOLATEtex)
   Cholate [extracellular space] ⇌ Cholate [periplasm]

345. Bile acid transport, cholate, periplasmatic (BIACt1pp)
   Cholate [periplasm] + proton [periplasm] ⇌ Cholate [cytosol] + proton [cytosol]

346. Choline diffusion extracellular to periplasm (CHOLtex)
   Choline [extracellular space] ⇌ Choline [periplasm]

347. choline transport via proton symport, reversible, periplasmatic (CHLt2rpp)
   Choline [periplasm] + proton [periplasm] ⇌ Choline [cytosol] + proton [cytosol]

348. Citrate diffusion extracellular to periplasm (CITtex)
   Citrate [extracellular space] ⇌ Citrate [periplasm]

349. Citrate transport via succinate antiport, periplasmatic (CITt7pp)
   Citrate [periplasm] + Succinate [cytosol] ⇌ Citrate [cytosol] + Succinate [periplasm]

350. succinate transport via proton symport (2 H), periplasmatic (SUCCt2_2pp)
   2 proton [periplasm] + Succinate [periplasm] → 2 proton [cytosol] + Succinate [cytosol]

351. Succinate transport via diffusion, periplasmatic (SUCCtpp)
   Succinate [cytosol] ⇌ Succinate [periplasm]

352. Succintate transport via proton symport (3 H), periplasmatic (SUCCt2_3pp)
   3 proton [periplasm] + Succinate [periplasm] → 3 proton [cytosol] + Succinate [cytosol]

353. Succinate diffusion extracellular to periplasm (SUCCtex)
   Succinate [extracellular space] ⇌ Succinate [periplasm]

354. Carboxycelecoxib Glucuronide diffusion extracellular to periplasm (CLCXB_C_GLCtex)
   Carboxycelecoxib Glucuronide [extracellular space] ⇌ Carboxycelecoxib Glucuronide [periplasm]

355. Glucuronate transport in via proton symport Carboxycelecoxib Glucuronide, periplasmatic (CLCXB_C_GLCt2pp)
   Carboxycelecoxib Glucuronide [periplasm] + proton [periplasm] → Carboxycelecoxib Glucuronide [cytosol] + proton [cytosol]

356. beta-glucuronidase reaction product export Carboxycelecoxib, periplasmatic (CLCXB_Ctepp)
   Carboxycelecoxib [cytosol] → Carboxycelecoxib [periplasm]

357. Carboxycelecoxib diffusion extracellular to periplasm (CLCXB_Ctex)
   Carboxycelecoxib [extracellular space] ⇌ Carboxycelecoxib [periplasm]

358. Celecoxib Glucuronide diffusion extracellular to periplasm (CLCXB_GLCtex)
   Celecoxib Glucuronide [extracellular space] ⇌ Celecoxib Glucuronide [periplasm]

359. Glucuronate transport in via proton symport Celecoxib Glucuronide, periplasmatic (CLCXB_GLCt2pp)
   Celecoxib Glucuronide [periplasm] + proton [periplasm] → Celecoxib Glucuronide [cytosol] + proton [cytosol]

360. beta-glucuronidase reaction product export Celecoxib, periplasmatic (CLCXBtepp)
   Celecoxib [cytosol] → Celecoxib [periplasm]

361. Celecoxib diffusion extracellular to periplasm (CLCXBtex)
   Celecoxib [extracellular space] ⇌ Celecoxib [periplasm]

362. beta-glucuronidase reaction product export Clopidogrel Carboxylic Acid, periplasmatic (CLOBI_Ctepp)
   Clopidogrel Carboxylic Acid [cytosol] → Clopidogrel Carboxylic Acid [periplasm]

363. Clopidogrel Carboxylic Acid diffusion extracellular to periplasm (CLOBI_Ctex)
   Clopidogrel Carboxylic Acid [extracellular space] ⇌ Clopidogrel Carboxylic Acid [periplasm]

364. Clopidogrel Acyl-Beta-D-Glucuronide diffusion extracellular to periplasm (CLOBI_GLCtex)
   Clopidogrel Acyl-Beta-D-Glucuronide [extracellular space] ⇌ Clopidogrel Acyl-Beta-D-Glucuronide [periplasm]

365. Glucuronate transport in via proton symport Clopidogrel Acyl-Beta-D-Glucuronide, periplasmatic (CLOBI_GLCt2pp)
   Clopidogrel Acyl-Beta-D-Glucuronide [periplasm] + proton [periplasm] → Clopidogrel Acyl-Beta-D-Glucuronide [cytosol] + proton [cytosol]

366. Chloride diffusion extracellular to periplasm (CLtex)
   Chloride [extracellular space] ⇌ Chloride [periplasm]

367. Major Facilitator(MFS) TCDB:2.A.1.14.6, periplasmatic (r2137pp)
   Chloride [periplasm] ⇌ Chloride [cytosol]

368. carbon dioxide diffusion extracellular to periplasm (CO2tex)
   Carbon dioxide [extracellular space] ⇌ Carbon dioxide [periplasm]

369. CO2 Transporter via Diffusion, periplasmatic (CO2tpp)
   Carbon dioxide [periplasm] ⇌ Carbon dioxide [cytosol]

370. Co2+ diffusion extracellular to periplasm (COBALT2tex)
   Co2+ [extracellular space] ⇌ Co2+ [periplasm]

371. cobalt transport in/out via permease (no H+), periplasmatic (COBALTt5pp)
   Co2+ [cytosol] ⇌ Co2+ [periplasm]

372. L-Carnitine diffusion extracellular to periplasm (CRNtex)
   L-Carnitine [extracellular space] ⇌ L-Carnitine [periplasm]

373. Carnitine/butyrobetaine antiporter, periplasmatic (CRNt7pp)
   L-Carnitine [periplasm] + gamma-butyrobetaine [cytosol] ⇌ L-Carnitine [cytosol] + gamma-butyrobetaine [periplasm]

374. gamma-butyrobetaine diffusion extracellular to periplasm (GBBTNtex)
   gamma-butyrobetaine [extracellular space] ⇌ gamma-butyrobetaine [periplasm]

375. beta-glucuronidase reaction product export cerivastatin-M1, periplasmatic (CRVSM1tepp)
   cerivastatin-M1 [cytosol] → cerivastatin-M1 [periplasm]

376. cerivastatin-M1 diffusion extracellular to periplasm (CRVSM1tex)
   cerivastatin-M1 [extracellular space] ⇌ cerivastatin-M1 [periplasm]

377. beta-glucuronidase reaction product export cerivastatin-M23, periplasmatic (CRVSM23tepp)
   cerivastatin-M23 [cytosol] → cerivastatin-M23 [periplasm]